AGORA2 Escherichia coli EC1864: Pyruvate metabolism
Organism: Escherichia coli EC1864
35 reactions and 69 genes.

1. S-(2-Hydroxyacyl)glutathione hydrolase
   Water + S-(2-Hydroxyacyl)glutathione ⇌ 2-Hydroxy carboxylate + Reduced glutathione  (cytosol)
   Genes: WP_000286494.1

2. Lactoylglutathione Lyase, EC 4.4.1.5
   Reduced glutathione + methylglyoxal → (R)-S-lactoylglutathionate(1-)  (cytosol)
   Genes: WP_001237796.1 or ECEC1864_RS14270

3. Hydroxyacylglutathione Hydrolase, EC 3.1.2.6
   Water + (R)-S-lactoylglutathionate(1-) → Reduced glutathione + proton + D-lactate  (cytosol)
   Genes: (ECEC1864_RS23210 or WP_001052715.1) or WP_000286494.1

4. D-Lactate dehydrogenase irreversible, EC 1.1.2.4, 1.1.2.5
   2 Ferricytochrome c + D-lactate → 2 Ferrocytochrome C + 2 proton + Pyruvate  (cytosol)
   Genes: WP_000097342.1 or ECEC1864_RS15660 or ECEC1864_RS11150

5. 2-aceto-2-hydroxybutanoate synthase, EC 2.2.1.6
   2-Oxobutanoate + proton + Pyruvate → (S)-2-Aceto-2-hydroxybutanoate + Carbon dioxide  (cytosol)
   Genes: WP_000168421.1 or WP_000751612.1

6. 4-hydroxy-2-oxohexanoate pyruvate-lyase (propanal-forming)
   Propanal + Pyruvate ⇌ 4-Hydroxy-2-oxohexanoate  (cytosol)
   Genes: WP_001013525.1 or ECEC1864_RS22350

7. D-Lactate Dehydrogenase, EC 1.1.1.28
   D-lactate + Nicotinamide adenine dinucleotide ⇌ proton + Nicotinamide adenine dinucleotide - reduced + Pyruvate  (cytosol)
   Genes: (WP_000097342.1 or ECEC1864_RS15660 or ECEC1864_RS11150) or (ECEC1864_RS11150 or WP_000097342.1 or ECEC1864_RS15660)

8. pyruvate formate lyase, EC 2.3.1.54
   Coenzyme A + Pyruvate → Acetyl-CoA + Formate  (cytosol)
   Genes: (ECEC1864_RS01910 or ECEC1864_RS06255) or (ECEC1864_RS19920 or ECEC1864_RS19525 or ECEC1864_RS01905)

9. acetaldehyde dehydrogenase (acetylating), EC 1.2.1.10
   Acetaldehyde + Coenzyme A + Nicotinamide adenine dinucleotide ⇌ Acetyl-CoA + proton + Nicotinamide adenine dinucleotide - reduced  (cytosol)
   Genes: ECEC1864_RS09390 or WP_000044300.1 or ECEC1864_RS16535

10. Acetyl-CoA:carbon-dioxide ligase (ADP-forming), EC 6.4.1.2
   Acetyl-CoA + Carboxybiotin-carboxyl-carrier protein → Holocarboxylase (biotin covalent bound to Lys residue of apoC) + Malonyl-CoA  (cytosol)
   Genes: ECEC1864_RS10245 and ECEC1864_RS23345

11. Pyruvate-flavodoxin oxidoreductase (EC 1.2.7.-), EC 1.2.7.1
   Acetyl-CoA + Carbon dioxide + Reduced ferredoxin ⇌ Coenzyme A + Oxidized ferredoxin + proton + Pyruvate  (cytosol)
   Genes: ECEC1864_RS15670

12. pyruvate oxidase, EC 1.2.2.2
   Water + Pyruvate + Ubiquinone-8 → Acetate + Carbon dioxide + Ubiquinol-8  (cytosol)
   Genes: ECEC1864_RS19670

13. acetate kinase, EC 2.7.2.1
   Acetate + ATP ⇌ Acetyl phosphate + ADP  (cytosol)
   Genes: (ECEC1864_RS10345 or WP_000095707.1 or ECEC1864_RS06250) or (ECEC1864_RS06250 or WP_001301837.1)

14. acylphosphatase (2), EC 3.6.1.7
   Acetyl phosphate + Water → Acetate + proton + hydrogenphosphate  (cytosol)
   Genes: ECEC1864_RS19200

15. Pyrophosphate:acetate phosphotransferase
   Acetate + Diphosphate → Acetyl phosphate + hydrogenphosphate  (cytosol)
   Genes: WP_000661633.1 or WP_000038002.1 or WP_000855395.1 or ECEC1864_RS22520 or ECEC1864_RS21500

16. phosphotransacetylase, EC 2.3.1.8
   Acetyl-CoA + hydrogenphosphate ⇌ Acetyl phosphate + Coenzyme A  (cytosol)
   Genes: ECEC1864_RS10340 or WP_000582946.1 or WP_000086716.1

17. pyruvate oxidase, EC 1.2.3.3
   proton + O2 + hydrogenphosphate + Pyruvate → Acetyl phosphate + Carbon dioxide + Hydrogen peroxide  (cytosol)
   Genes: WP_000815358.1

18. Formate-hydrogen lyase, EC 1.2.1.2, 1.12.1.2
   Formate + proton → Carbon dioxide + Hydrogen  (cytosol)

19. D-lactate dehydrogenase, EC 1.1.2.4
   D-lactate + Ubiquinone-8 → Pyruvate + Ubiquinol-8  (cytosol)
   Genes: WP_000097342.1 or ECEC1864_RS15660 or ECEC1864_RS11150

20. aldehyde dehydrogenase (aminoacetaldehyde, nad[c]), EC 1.2.1.3
   Aminoacetaldehyde + Water + Nicotinamide adenine dinucleotide ⇌ Glycine + 2 proton + Nicotinamide adenine dinucleotide - reduced  (cytosol)
   Genes: WP_000048659.1 or WP_000153502.1 or WP_001301920.1 or WP_000115947.1 or WP_001075665.1

21. (R)-Acetoin racemase
   (R)-Acetoin ⇌ (S)-Acetoin  (cytosol)
   Genes: ECEC1864_RS05110 or WP_000816280.1

22. 2-Oxogluterate synthase, EC 1.2.4.2, 1.8.1.4, 2.3.1.61
   Carbon dioxide + Nicotinamide adenine dinucleotide - reduced + Succinyl-CoA → 2-Oxoglutarate + Coenzyme A + Nicotinamide adenine dinucleotide  (cytosol)
   Genes: ECEC1864_RS20655 or ECEC1864_RS20650

23. alcohol dehydrogenase (glycerol), EC 1.1.1.1
   D-Glyceraldehyde + proton + Nicotinamide adenine dinucleotide - reduced ⇌ Glycerol + Nicotinamide adenine dinucleotide  (cytosol)
   Genes: (ECEC1864_RS03925 or ECEC1864_RS00320 or ECEC1864_RS15290 or WP_000737331.1 or ECEC1864_RS16535 or ECEC1864_RS22485) or WP_001186359.1

24. Alcohol Dehydrogenase (L-Lactaldehyde), EC 1.1.1.21, 1.1.1.6
   (S)-lactaldehyde + Nicotinamide adenine dinucleotide → proton + methylglyoxal + Nicotinamide adenine dinucleotide - reduced  (cytosol)
   Genes: WP_001186359.1

25. Lactaldehyde Dehydrogenase, EC 1.2.1.22
   Water + (S)-lactaldehyde + Nicotinamide adenine dinucleotide → 2 proton + L-lactate + Nicotinamide adenine dinucleotide - reduced  (cytosol)
   Genes: ECEC1864_RS03935 or ECEC1864_RS15580

26. S lactate acetaldehyde lyase formate forming
   L-lactate → Acetaldehyde + Formate  (cytosol)
   Genes: ECEC1864_RS24325

27. L-Lactate dehydrogenase, irreversible
   2 Ferricytochrome c + L-lactate → 2 Ferrocytochrome C + 2 proton + Pyruvate  (cytosol)
   Genes: ECEC1864_RS03850

28. L-Lactate dehydrogenase (ubiquinone), EC 1.1.2.3
   L-lactate + Ubiquinone-8 → Pyruvate + Ubiquinol-8  (cytosol)
   Genes: ECEC1864_RS03850

29. L-Lactate dehydrogenase (menaquinone), EC 1.1.2.3
   L-lactate + Menaquinone 8 → Menaquinol 8 + Pyruvate  (cytosol)
   Genes: ECEC1864_RS03850

30. Lactaldehyde reductase (glycolaldehyde)
   glycolaldehyde + proton + Nicotinamide adenine dinucleotide - reduced ⇌ 1,2-Ethanediol + Nicotinamide adenine dinucleotide  (cytosol)
   Genes: ECEC1864_RS07825 or WP_000013596.1

31. Malic Enzyme (NADP), EC 1.1.1.40
   L-malate + Nicotinamide adenine dinucleotide phosphate → Carbon dioxide + Nicotinamide adenine dinucleotide phosphate - reduced + Pyruvate  (cytosol)
   Genes: ECEC1864_RS09350

32. Dihydroxyacetone phosphotransferase, EC 2.7.1.121
   glycerone + Phosphoenolpyruvate → Dihydroxyacetone phosphate + Pyruvate  (cytosol)
   Genes: ECEC1864_RS16740 or ECEC1864_RS16740 or ECEC1864_RS16740 or ECEC1864_RS16735 or ECEC1864_RS16740 or ECEC1864_RS16730

33. Methylglyoxal Synthase, EC 4.2.3.3
   Dihydroxyacetone phosphate → methylglyoxal + hydrogenphosphate  (cytosol)
   Genes: ECEC1864_RS19230 or WP_000424181.1

34. phosphoenolpyruvate carboxylase, EC 4.1.1.31
   Carbon dioxide + Water + Phosphoenolpyruvate → proton + Oxaloacetate + hydrogenphosphate  (cytosol)
   Genes: WP_001005582.1 or ECEC1864_RS01885

35. Pyrophosphate:oxaloacetate carboxy-lyase (transphosphorylating)
   Oxaloacetate + Diphosphate → Carbon dioxide + Phosphoenolpyruvate + hydrogenphosphate  (cytosol)
   Genes: ECEC1864_RS07205 or WP_000122080.1